P2_C10 (Mvgnu/glyclact): Cysteine Metabolism
Organism: an organism or community that the file does not name
9 reactions and 16 genes.
The model file names no subsystems; reactions are grouped by the subsystem or pathway that their identifiers have in BiGG, VMH, KEGG or MetaCyc, so a group may be only a fragment of its pathway.

1. 3-sulfino-alanine transaminase (irreversible), EC 2.6.1.1
   3-Sulfino-L-alanine + 2-Oxoglutarate + H+ ⇌ 3-Sulfinopyruvate + L-Glutamate  (cytosol)
   MetaNetX MNXR94980

2. Alanyl aminopeptidase (cys-gly), EC 3.4.11.1, 3.4.11.2, 3.4.11.23, 3.4.13.-, 3.4.13.18
   Cys Gly + H2O → L-Cysteine + Glycine  (cytosol)
   Genes: JGCNIGKH_01380 or JGCNIGKH_01587 or JGCNIGKH_02197 or (JGCNIGKH_00521 and JGCNIGKH_01641 and JGCNIGKH_03499)
   Rhea 28783, 28784; KEGG R00899; MetaNetX MNXR95828

3. Cysteine Desulfhydrase, EC 4.4.1.1, 4.4.1.28, 4.4.1.8
   L-Cysteine + H2O → Hydrogen sulfide + Ammonium + Pyruvate  (cytosol)
   Genes: JGCNIGKH_02363
   Rhea 24931, 24932; KEGG R00782; MetaNetX MNXR96994

4. Cysteine synthase, EC 2.5.1.47, 2.5.1.65
   O-Acetyl-L-serine + Hydrogen sulfide → Acetate + L-Cysteine + H+  (cytosol)
   Genes: JGCNIGKH_00090 or JGCNIGKH_01165 or JGCNIGKH_01888
   Rhea 14829, 14830; KEGG R00897; MetaNetX MNXR97007

5. Cysteine transaminase, EC 2.6.1.1, 2.6.1.3
   2-Oxoglutarate + L-Cysteine → L-Glutamate + Mercaptopyruvate  (cytosol)
   Genes: JGCNIGKH_00553
   Rhea 17441, 17442; KEGG R00895, R00896; MetaNetX MNXR96990

6. ASPA2
   3-Sulfino-L-alanine + 2-Oxoglutarate + H+ → 3-Sulfinopyruvate + L-Glutamate  (cytosol)
   Genes: JGCNIGKH_00553

7. Phosphoadenylyl-sulfate reductase (thioredoxin), EC 1.8.4.8
   3'-Phosphoadenylyl sulfate + Reduced thioredoxin → 2 H+ + Adenosine 3',5'-bisphosphate + Sulfite + Oxidized thioredoxin  (cytosol)
   Genes: JGCNIGKH_01619 or JGCNIGKH_02224
   KEGG R02021; MetaNetX MNXR102376

8. 3',5'-bisphosphate nucleotidase, EC 3.1.3.7, 3.1.3.97
   H2O + Adenosine 3',5'-bisphosphate → AMP + Phosphate  (cytosol)
   Genes: JGCNIGKH_01760
   Rhea 10040, 10041; KEGG R00188; MetaNetX MNXR96321

9. Serine O-acetyltransferase, EC 2.3.1.30
   Acetyl-CoA + L-Serine ⇌ O-Acetyl-L-serine + CoA  (cytosol)
   Genes: JGCNIGKH_01889 or JGCNIGKH_03598
   Rhea 24560, 24561; KEGG R00586; MetaNetX MNXR104275

Genes: JGCNIGKH_01380, JGCNIGKH_01587, JGCNIGKH_02197, JGCNIGKH_00521, JGCNIGKH_01641, JGCNIGKH_03499, JGCNIGKH_00553, JGCNIGKH_01760, JGCNIGKH_02363, JGCNIGKH_00090, JGCNIGKH_01165, JGCNIGKH_01888, JGCNIGKH_01619, JGCNIGKH_02224, JGCNIGKH_01889, JGCNIGKH_03598